Glycolysis / Gluconeogenesis in an organism or community that the file does not name
Subsystem of Model Exported from COBRA Toolbox (emilpaulitz/PCM), a genome-scale metabolic model of an organism or community that the file does not name. It holds 23 reactions and 12 genes.

1. rxn00544, EC 4.1.1.1
   ThPP, Thiamine pyrophosphate + Acetaldehyde + 0.44804 prot_standard => 2-(alpha-Hydroxyethyl)thiamine diphosphate  (chloroplast)
   Note: Evidence and GPR from Uniprot or BRENDA

2. Pyr kinase, EC 2.7.1.40
   Adenosine 5-diphosphate + Phosphoenolpyruvate + H+, proton + 0.00453322 prot_G00300 + 0.00471225 prot_G00753 => Adenosine 5-triphosphate + Pyruvate  (chloroplast)
   Genes: ATBla_1_1G38960 and ATBla_1_3G32200

3. ATP:pyruvate,water phosphotransferase, EC 2.7.9.2
   H2O, water + Adenosine 5-triphosphate + Pyruvate + 0.44804 prot_standard => Adenosine 5-monophosphate + Orthophosphate + Phosphoenolpyruvate + 2 H+, proton  (chloroplast)
   Note: Evidence and GPR from Uniprot or BRENDA

4. Pyr kinase, EC 2.7.1.40
   Adenosine 5-diphosphate + Phosphoenolpyruvate + H+, proton + 0.00471225 prot_G00753 + 0.00459929 prot_G01276 => Adenosine 5-triphosphate + Pyruvate  (chloroplast)
   Genes: ATBla_1_3G32200 and ATBla_1_5G51680

5. Acetate:CoA ligase (AMP-forming), EC 6.2.1.1
   Acetate + Adenosine 5-triphosphate + Coenzyme A + 0.44804 prot_standard => Adenosine 5-monophosphate + Diphosphate, Pyrophosphate + [FA0705] CoA 2:0 [Acetyl coenzyme A]  (chloroplast)

6. ATP:D-fructose-6-phosphate 1-phosphotransferase, EC 2.7.1.11
   Adenosine 5-triphosphate + H+, proton + D-Fructose 6-phosphate + 0.226403 prot_G00558 => Adenosine 5-diphosphate + Fructose 1,6-bisphosphate  (chloroplast)
   Genes: ATBla_1_2G22350

7. ATP:D-fructose-6-phosphate 1-phosphotransferase, EC 2.7.1.11
   Adenosine 5-triphosphate + H+, proton + D-Fructose 6-phosphate + 0.226574 prot_G01224 => Adenosine 5-diphosphate + Fructose 1,6-bisphosphate  (chloroplast)
   Genes: ATBla_1_5G60310

8. pyruvate:pyruvate acetaldehydetransferase (decarboxylating);, EC 2.2.1.6
   2 Pyruvate + H+, proton + 1.04377 prot_G00942 => 2-Acetolactate + CO2, carbon dioxide  (chloroplast)
   Genes: ATBla_1_3G44340

9. 2-phospho-D-glycerate hydro-lyase (phosphoenolpyruvate-forming) (reversible), EC 4.2.1.11
   H2O, water + Phosphoenolpyruvate + 0.349452 prot_G00248 => 2-Phosphoglycerate  (chloroplast)
   Genes: ATBla_1_1G66160

10. 2-phospho-D-glycerate hydro-lyase (phosphoenolpyruvate-forming), EC 4.2.1.11
   2-Phosphoglycerate + 0.0517645 prot_G00248 => H2O, water + Phosphoenolpyruvate  (chloroplast)
   Genes: ATBla_1_1G66160

11. acetaldehyde:NAD+ oxidoreductase, EC 1.2.1.3, 1.2.1.5
   H2O, water + Acetaldehyde + Nicotinamide adenine dinucleotide + 0.0696447 prot_Q8W033 => Acetate + Nicotinamide adenine dinucleotide - reduced + 2 H+, proton  (chloroplast)
   Genes: At4g34240
   Note: Imported from aragem model, gpr from Uniprot

12. alpha-D-Glucose 1-phosphate 1,6-phosphomutase, EC 5.4.2.2
   2 H+, proton + Glucose 1-phosphate + 0.11664 prot_G01280 => alpha-D-Glucose 6-phosphate  (chloroplast)
   Genes: ATBla_1_5G50610

13. alpha-D-Glucose 1-phosphate 1,6-phosphomutase (reversible), EC 5.4.2.2
   alpha-D-Glucose 6-phosphate + 0.0395638 prot_G01280 => 2 H+, proton + Glucose 1-phosphate  (chloroplast)
   Genes: ATBla_1_5G50610

14. acetaldehyde:NADP+ oxidoreductase, EC 1.2.1.4, 1.2.1.5
   H2O, water + Nicotinamide adenine dinucleotide phosphate + Acetaldehyde + 0.44804 prot_standard => Acetate + Nicotinamide adenine dinucleotide phosphate - reduced + 2 H+, proton  (chloroplast)
   Note: Imported from aragem model, gpr from Uniprot

15. D-glyceraldehyde 3-phosphate:NADP+ oxidoreductase, EC 1.2.1.9, 1.2.1.90
   H2O, water + Nicotinamide adenine dinucleotide phosphate + Glyceraldehyde 3-phosphate + 0.44804 prot_standard => Nicotinamide adenine dinucleotide phosphate - reduced + 2 H+, proton + 3-Phosphoglycerate  (chloroplast)
   Note: Imported from aragem model, gpr from Uniprot

16. D-phosphoglycerate 2,3-phosphomutase (reversible), EC 5.4.2.11, 5.4.2.12
   3-Phosphoglycerate + 0.0163716 prot_G00356 => 2-Phosphoglycerate  (chloroplast)
   Genes: ATBla_1_1G30590

17. D-phosphoglycerate 2,3-phosphomutase, EC 5.4.2.11, 5.4.2.12
   2-Phosphoglycerate + 0.00271155 prot_G00356 => 3-Phosphoglycerate  (chloroplast)
   Genes: ATBla_1_1G30590

18. D-phosphoglycerate 2,3-phosphomutase (reversible), EC 5.4.2.11, 5.4.2.12
   3-Phosphoglycerate + 0.016358 prot_G00200 => 2-Phosphoglycerate  (chloroplast)
   Genes: ATBla_1_1G69920

19. D-phosphoglycerate 2,3-phosphomutase, EC 5.4.2.11, 5.4.2.12
   2-Phosphoglycerate + 0.00270929 prot_G00200 => 3-Phosphoglycerate  (chloroplast)
   Genes: ATBla_1_1G69920

20. D-glyceraldehyde-3-phosphate aldose-ketose-isomerase, EC 5.3.1.1
   Glyceraldehyde 3-phosphate + 0.00227338 prot_G00455 => glycerone phosphate  (chloroplast)
   Genes: ATBla_1_2G21180

21. D-glyceraldehyde-3-phosphate aldose-ketose-isomerase (reversible), EC 5.3.1.1
   glycerone phosphate + 0.00709799 prot_G00455 => Glyceraldehyde 3-phosphate  (chloroplast)
   Genes: ATBla_1_2G21180

22. D-glucose 1-epimerase, EC 5.1.3.3
   alpha-D-Glucose + 0.44804 prot_standard => beta-D-Glucose  (chloroplast)
   Note: Evidence and GPR from Uniprot or BRENDA

23. D-glucose 1-epimerase (reversible), EC 5.1.3.3
   beta-D-Glucose + 0.44804 prot_standard => alpha-D-Glucose  (chloroplast)
   Note: Evidence and GPR from Uniprot or BRENDA